Pathway: Biosynthesis of secondary metabolites - Canis lupus familiaris (dog) (part 1 of 3)
KEGG pathway cfa01110
Organism: Canis lupus familiaris (dog) (Eukaryotes > Animals > Mammals > Carnivora)
The steps and any description are KEGG's general ones. This genome's genes are matched to them by orthology.
Class: Pathway map

Heme biosynthesis, animals and fungi, glycine => heme (module M00868, complete in this genome)
1. Glycine <=> 5-Aminolevulinate. Succinyl-CoA + Glycine <=> 5-Aminolevulinate + CoA + CO2 (R00830, EC 2.3.1.37). Catalysed by 5-aminolevulinate synthase: ALAS1 (476600), ALAS2 (491498).
2. 5-Aminolevulinate <=> Porphobilinogen. 2 5-Aminolevulinate <=> Porphobilinogen + 2 H2O (R00036, EC 4.2.1.24). Catalysed by porphobilinogen synthase: ALAD (474808).
3. Porphobilinogen <=> Hydroxymethylbilane. 4 Porphobilinogen + H2O <=> Hydroxymethylbilane + 4 Ammonia (R00084, EC 2.5.1.61). Catalysed by hydroxymethylbilane synthase: HMBS (489373).
4. Hydroxymethylbilane <=> Uroporphyrinogen III. Hydroxymethylbilane <=> Uroporphyrinogen III + H2O (R03165, EC 4.2.1.75). Catalysed by uroporphyrinogen-III synthase: UROS (492116).
5. Uroporphyrinogen III <=> Coproporphyrinogen III. Uroporphyrinogen III <=> Coproporphyrinogen III + 4 CO2 (R03197, EC 4.1.1.37). Catalysed by uroporphyrinogen decarboxylase: UROD (475378).
6. Coproporphyrinogen III <=> Protoporphyrinogen IX. Coproporphyrinogen III + Oxygen <=> Protoporphyrinogen IX + 2 CO2 + 2 H2O (R03220, EC 1.3.3.3). Catalysed by coproporphyrinogen III oxidase: CPOX (487948).
7. Protoporphyrinogen IX <=> Protoporphyrin. Protoporphyrinogen IX + 3 Oxygen <=> Protoporphyrin + 3 Hydrogen peroxide (R03222, EC 1.3.3.4). Catalysed by protoporphyrinogen/coproporphyrinogen III oxidase: PPOX (478980).
8. Protoporphyrin <=> Heme. Protoporphyrin + Fe2+ <=> Heme + 2 H+ (R00310, EC 4.98.1.1). Catalysed by protoporphyrin/coproporphyrin ferrochelatase: FECH (610360).

C5 isoprenoid biosynthesis, mevalonate pathway (module M00095, complete in this genome)
1. Acetyl-CoA <=> Acetoacetyl-CoA. 2 Acetyl-CoA <=> CoA + Acetoacetyl-CoA (R00238, EC 2.3.1.16, 2.3.1.9). Catalysed by acetyl-CoA C-acetyltransferase: ACAT2 (484063), ACAT1 (489421); acetyl-CoA acyltransferase 2: ACAA2 (490568); acetyl-CoA acyltransferase: 481043, HADHB (607926); acetyl-CoA acyltransferase 1: ACAA1 (477023).
2. Acetoacetyl-CoA + Acetyl-CoA <=> (S)-3-Hydroxy-3-methylglutaryl-CoA. (S)-3-Hydroxy-3-methylglutaryl-CoA + CoA <=> Acetyl-CoA + H2O + Acetoacetyl-CoA (R01978, EC 2.3.3.10). Catalysed by hydroxymethylglutaryl-CoA synthase: HMGCS1 (479344), HMGCS2 (607923).
3. (S)-3-Hydroxy-3-methylglutaryl-CoA <=> (R)-Mevalonate. (R)-Mevalonate + CoA + 2 NADP+ <=> (S)-3-Hydroxy-3-methylglutaryl-CoA + 2 NADPH + 2 H+ (R02082, EC 1.1.1.34). Catalysed by hydroxymethylglutaryl-CoA reductase (NADPH): HMGCR (479182).
4. (R)-Mevalonate <=> (R)-5-Phosphomevalonate. ATP + (R)-Mevalonate <=> ADP + (R)-5-Phosphomevalonate (R02245, EC 2.7.1.36). Catalysed by mevalonate kinase: MVK (486309).
5. (R)-5-Phosphomevalonate <=> (R)-5-Diphosphomevalonate. ATP + (R)-5-Phosphomevalonate <=> ADP + (R)-5-Diphosphomevalonate (R03245, EC 2.7.4.2). Catalysed by phosphomevalonate kinase: PMVK (612251).
6. (R)-5-Diphosphomevalonate <=> Isopentenyl diphosphate. ATP + (R)-5-Diphosphomevalonate <=> ADP + Orthophosphate + Isopentenyl diphosphate + CO2 (R01121, EC 4.1.1.33). Catalysed by diphosphomevalonate decarboxylase: MVD (489663).
7. Isopentenyl diphosphate <=> Dimethylallyl diphosphate (R01123, EC 5.3.3.2). Catalysed by isopentenyl-diphosphate Delta-isomerase: IDI1 (100687634).

C10-C20 isoprenoid biosynthesis, non-plant eukaryotes (module M00367, complete in this genome)
1. Dimethylallyl diphosphate + Isopentenyl diphosphate <=> Geranyl diphosphate. Dimethylallyl diphosphate + Isopentenyl diphosphate <=> Diphosphate + Geranyl diphosphate (R01658, EC 2.5.1.1). Catalysed by farnesyl diphosphate synthase: FDPS (480129); geranylgeranyl diphosphate synthase, type III: GGPS1 (479198).
2. Geranyl diphosphate + Isopentenyl diphosphate <=> trans,trans-Farnesyl diphosphate. Geranyl diphosphate + Isopentenyl diphosphate <=> Diphosphate + trans,trans-Farnesyl diphosphate (R02003, EC 2.5.1.10). Catalysed by farnesyl diphosphate synthase: FDPS; geranylgeranyl diphosphate synthase, type III: GGPS1.
3. trans,trans-Farnesyl diphosphate + Isopentenyl diphosphate <=> Geranylgeranyl diphosphate. trans,trans-Farnesyl diphosphate + Isopentenyl diphosphate <=> Diphosphate + Geranylgeranyl diphosphate (R02061, EC 2.5.1.29). Catalysed by geranylgeranyl diphosphate synthase, type III: GGPS1.

Ergocalciferol biosynthesis, FPP => ergosterol/ergocalciferol (module M00102, partly present)
1. trans,trans-Farnesyl diphosphate <=> Presqualene diphosphate. 2 trans,trans-Farnesyl diphosphate <=> Diphosphate + Presqualene diphosphate (R00702, EC 2.5.1.21). Catalysed by farnesyl-diphosphate farnesyltransferase: FDFT1 (477362).
2. Presqualene diphosphate <=> Squalene. Presqualene diphosphate + NADPH + H+ <=> Diphosphate + Squalene + NADP+ (R02872, EC 2.5.1.21). Catalysed by farnesyl-diphosphate farnesyltransferase: FDFT1.
3. Squalene <=> (S)-2,3-Epoxysqualene. Squalene + Oxygen + [Reduced NADPH---hemoprotein reductase] <=> (S)-2,3-Epoxysqualene + [Oxidized NADPH---hemoprotein reductase] + H2O (R02874, EC 1.14.14.17). Catalysed by squalene monooxygenase: SQLE (608021).
4. (S)-2,3-Epoxysqualene <=> Lanosterol (R03199, EC 5.4.99.7). Catalysed by lanosterol synthase: LSS (491611).
5. Lanosterol <=> 4,4-Dimethyl-5alpha-cholesta-8,14,24-trien-3beta-ol. Lanosterol + 3 [Reduced NADPH---hemoprotein reductase] + 3 Oxygen <=> 4,4-Dimethyl-5alpha-cholesta-8,14,24-trien-3beta-ol + Formate + 3 [Oxidized NADPH---hemoprotein reductase] + 4 H2O (R05640, EC 1.14.14.154). Catalysed by sterol 14alpha-demethylase: CYP51A1 (475225).
6. 4,4-Dimethyl-5alpha-cholesta-8,14,24-trien-3beta-ol <=> 14-Demethyllanosterol. 14-Demethyllanosterol + NADP+ <=> 4,4-Dimethyl-5alpha-cholesta-8,14,24-trien-3beta-ol + NADPH + H+ (R05639, EC 1.3.1.70). Catalysed by Delta14-sterol reductase: TM7SF2 (476027); Delta14-sterol reductase (lamin-B receptor): LBR (490391).
7. 14-Demethyllanosterol <=> 4alpha-Methylzymosterol-4-carboxylate. 14-Demethyllanosterol + 6 Ferrocytochrome b5 + 3 Oxygen + 6 H+ <=> 4alpha-Methylzymosterol-4-carboxylate + 6 Ferricytochrome b5 + 4 H2O (R07509, EC 1.14.18.9). Catalysed by methylsterol monooxygenase: 102153215, 102154725, 119868057, MSMO1 (475491), FAXDC2 (489163).
8. 4alpha-Methylzymosterol-4-carboxylate <=> 3-Keto-4-methylzymosterol. 4alpha-Methylzymosterol-4-carboxylate + NADP+ <=> 3-Keto-4-methylzymosterol + NADPH + H+ + CO2 (R07494, EC 1.1.1.170). Catalysed by sterol-4alpha-carboxylate 3-dehydrogenase (decarboxylating): NSDHL (481079).
9. 3-Keto-4-methylzymosterol <=> 4alpha-Methylzymosterol. 3-Keto-4-methylzymosterol + NADPH + H+ <=> 4alpha-Methylzymosterol + NADP+ (R07495, EC 1.1.1.270). Catalysed by 17beta-estradiol 17-dehydrogenase / 3beta-hydroxysteroid 3-dehydrogenase: HSD17B7 (609364).
10. 4alpha-Methylzymosterol <=> 4alpha-Carboxy-5alpha-cholesta-8,24-dien-3beta-ol. 4alpha-Methylzymosterol + 6 Ferrocytochrome b5 + 3 Oxygen + 6 H+ <=> 4alpha-Carboxy-5alpha-cholesta-8,24-dien-3beta-ol + 6 Ferricytochrome b5 + 4 H2O (R12403, EC 1.14.18.9). Catalysed by methylsterol monooxygenase: 102153215, 102154725, 119868057, MSMO1, FAXDC2.
11. 4alpha-Carboxy-5alpha-cholesta-8,24-dien-3beta-ol <=> Zymosterone. 4alpha-Carboxy-5alpha-cholesta-8,24-dien-3beta-ol + NADP+ <=> Zymosterone + NADPH + H+ + CO2 (R12404, EC 1.1.1.170). Catalysed by sterol-4alpha-carboxylate 3-dehydrogenase (decarboxylating): NSDHL.
12. Zymosterone <=> Zymosterol. Zymosterone + NADPH + H+ <=> Zymosterol + NADP+ (R12405, EC 1.1.1.270). Catalysed by 17beta-estradiol 17-dehydrogenase / 3beta-hydroxysteroid 3-dehydrogenase: HSD17B7.
13. Zymosterol <=> Fecosterol. Reaction R04427. No gene is listed for this step.
14. Fecosterol => Episterol. Reaction R07497. No gene is listed for this step.
15. Episterol <=> 5-Dehydroepisterol. Episterol + 2 Ferrocytochrome b5 + Oxygen + 2 H+ <=> 5-Dehydroepisterol + 2 Ferricytochrome b5 + 2 H2O (R07491, EC 1.14.19.20). Catalysed by Delta7-sterol 5-desaturase: SC5D (610411).
16. 5-Dehydroepisterol <=> Ergosta-5,7,22,24(28)-tetraen-3beta-ol. Reaction R07506. No gene is listed for this step.
17. Ergosta-5,7,22,24(28)-tetraen-3beta-ol <=> Ergosterol. Reaction R05641. No gene is listed for this step.
18. Ergosterol => Vitamin D2. Ergosterol + hn <=> Vitamin D2 (R03677). Non-enzymatic.

Photorespiration (module M00532, partly present)
1. D-Ribulose 1,5-bisphosphate <=> 2-Phosphoglycolate + 3-Phospho-D-glycerate. Reaction R03140. No gene is listed for this step.
2. 2-Phosphoglycolate <=> Glycolate. Reaction R01334. No gene is listed for this step.
3. Glycolate + Oxygen <=> Glyoxylate + Hydrogen peroxide (R00475, EC 1.1.3.15). Catalysed by (S)-2-hydroxy-acid oxidase: HAO2 (475814), HAO1 (485774).
4. Hydrogen peroxide <=> Oxygen. 2 Hydrogen peroxide <=> Oxygen + 2 H2O (R00009, EC 1.11.1.6). Catalysed by catalase: CAT (403474).
5. From the product of step 3: Glyoxylate + L-Glutamate <=> 2-Oxoglutarate + Glycine. Glycine + 2-Oxoglutarate <=> Glyoxylate + L-Glutamate (R00372, EC 2.6.1.44). Catalysed by alanine-glyoxylate transaminase / (R)-3-amino-2-methylpropionate-pyruvate transaminase: AGXT2 (612589); alanine-glyoxylate transaminase / serine-glyoxylate transaminase / serine-pyruvate transaminase: AGXT (100855679).
- Alternative to step 5: Glyoxylate => Glycine. L-Alanine + Glyoxylate <=> Pyruvate + Glycine (R00369, EC 2.6.1.44). Catalysed by alanine-glyoxylate transaminase / (R)-3-amino-2-methylpropionate-pyruvate transaminase: AGXT2; alanine-glyoxylate transaminase / serine-glyoxylate transaminase / serine-pyruvate transaminase: AGXT.
6. Glycine <=> L-Serine. 5,10-Methylenetetrahydrofolate + Glycine + H2O <=> Tetrahydrofolate + L-Serine (R00945, EC 2.1.2.1). Catalysed by glycine hydroxymethyltransferase: SHMT1 (489536), SHMT2 (607458).
7. L-Serine + Glyoxylate <=> Hydroxypyruvate + Glycine (R00588, EC 2.6.1.45). Catalysed by alanine-glyoxylate transaminase / serine-glyoxylate transaminase / serine-pyruvate transaminase: AGXT.
8. Hydroxypyruvate <=> D-Glycerate. D-Glycerate + NAD+ <=> Hydroxypyruvate + NADH + H+ (R01388, EC 1.1.1.81). Catalysed by glyoxylate/hydroxypyruvate reductase: GRHPR (612041). Alternatively: D-Glycerate + NADP+ <=> Hydroxypyruvate + NADPH + H+ (R01392, EC 1.1.1.79, 1.1.1.81). Catalysed by glyoxylate/hydroxypyruvate reductase: GRHPR.
9. D-Glycerate <=> 3-Phospho-D-glycerate. Reaction R01514. No gene is listed for this step.
10. From the product of step 7: Glycine <=> Ammonia. Glycine + Tetrahydrofolate + NAD+ <=> 5,10-Methylenetetrahydrofolate + Ammonia + CO2 + NADH + H+ (R01221, EC 1.4.1.27). Catalysed by glycine cleavage system P protein (glycine dehydrogenase): GLDC (481534); dihydrolipoyl dehydrogenase: DLD (403978); glycine cleavage system T protein (aminomethyltransferase): AMT (484770), 485342; glycine cleavage system H protein: GCSH (479633).

Ornithine-ammonia cycle (module M00978, partly present)
1. Ammonia <=> L-Glutamine. ATP + L-Glutamate + Ammonia <=> ADP + Orthophosphate + L-Glutamine (R00253, EC 6.3.1.2). Catalysed by glutamine synthetase: GLUL (403443), 612295.
2. L-Glutamine <=> Carbamoyl phosphate. 2 ATP + L-Glutamine + HCO3- + H2O <=> 2 ADP + Orthophosphate + L-Glutamate + Carbamoyl phosphate (R00575, EC 6.3.5.5). Catalysed by carbamoyl-phosphate synthase / aspartate carbamoyltransferase / dihydroorotase: CAD (483009).
3. Carbamoyl phosphate <=> L-Citrulline. Carbamoyl phosphate + L-Ornithine <=> Orthophosphate + L-Citrulline (R01398, EC 2.1.3.3). Catalysed by ornithine carbamoyltransferase: OTC (480878).
4. L-Citrulline <=> N-(L-Arginino)succinate. ATP + L-Citrulline + L-Aspartate <=> AMP + Diphosphate + N-(L-Arginino)succinate (R01954, EC 6.3.4.5). Catalysed by argininosuccinate synthase: ASS1 (480693).
5. N-(L-Arginino)succinate <=> L-Arginine. N-(L-Arginino)succinate <=> Fumarate + L-Arginine (R01086, EC 4.3.2.1). Catalysed by argininosuccinate lyase: ASL (479704).
6. L-Arginine <=> CO2 + Ammonia. Reaction R13308. No gene is listed for this step.

Glyoxylate cycle (module M00012, partly present)
1. Acetyl-CoA + Oxaloacetate <=> Citrate. Citrate + CoA <=> Acetyl-CoA + H2O + Oxaloacetate (R00351, EC 2.3.3.1). Catalysed by citrate synthase: CS (474403).
2. Citrate <=> cis-Aconitate. Citrate <=> cis-Aconitate + H2O (R01325, EC 4.2.1.3). Catalysed by aconitate hydratase: ACO2 (474487), ACO1 (481576).
3. cis-Aconitate <=> Isocitrate. Isocitrate <=> cis-Aconitate + H2O (R01900, EC 4.2.1.3). Catalysed by aconitate hydratase: ACO2, ACO1.
4. Isocitrate <=> Glyoxylate. Reaction R00479. No gene is listed for this step.
5. Acetyl-CoA + Glyoxylate => (S)-Malate. Reaction R00472 or R00473 then R10612. No gene is listed for this step.
6. (S)-Malate <=> Oxaloacetate. (S)-Malate + NAD+ <=> Oxaloacetate + NADH + H+ (R00342, EC 1.1.1.37). Catalysed by malate dehydrogenase: MDH1 (474614); malate dehydrogenase: 102151507, 102152275, MDH2 (482945).

Further reactions
- Obtusifoliol <=> 4alpha-Methyl-5alpha-ergosta-8,14,24(28)-trien-3beta-ol. Obtusifoliol + 3 [Reduced NADPH---hemoprotein reductase] + 3 Oxygen <=> 4alpha-Methyl-5alpha-ergosta-8,14,24(28)-trien-3beta-ol + Formate + 3 [Oxidized NADPH---hemoprotein reductase] + 4 H2O (R05731, EC 1.14.14.154). Catalysed by sterol 14alpha-demethylase: CYP51A1.
- 4alpha-Methyl-5alpha-ergosta-8,14,24(28)-trien-3beta-ol <=> 4alpha-Methylfecosterol. 4alpha-Methyl-5alpha-ergosta-8,14,24(28)-trien-3beta-ol + NADPH + H+ <=> 4alpha-Methylfecosterol + NADP+ (R07483, EC 1.3.1.70). Catalysed by Delta14-sterol reductase: TM7SF2.
- 4alpha-Methylfecosterol <=> 24-Methylenelophenol (R07484, EC 5.3.3.5). Catalysed by cholestenol Delta-isomerase: 100685679, EBP (609430).
- Delta7-Avenasterol <=> 5-Dehydroavenasterol. Delta7-Avenasterol + 2 Ferrocytochrome b5 + Oxygen + 2 H+ <=> 5-Dehydroavenasterol + 2 Ferricytochrome b5 + 2 H2O (R07486, EC 1.14.19.20). Catalysed by Delta7-sterol 5-desaturase: SC5D.
- 5-Dehydroavenasterol <=> Isofucosterol (R07487, EC 1.3.1.21). Catalysed by 7-dehydrocholesterol reductase: DHCR7 (483675).
- Isofucosterol <=> beta-Sitosterol. Isofucosterol + NADPH + H+ <=> beta-Sitosterol + NADP+ (R07488, EC 1.3.1.-). Catalysed by Delta24-sterol reductase: DHCR24 (489573).
- 5-Dehydroepisterol <=> 24-Methylenecholesterol (R07492, EC 1.3.1.21). Catalysed by 7-dehydrocholesterol reductase: DHCR7.
- 24-Methylenecholesterol <=> Campesterol. 24-Methylenecholesterol + NADPH + H+ <=> Campesterol + NADP+ (R07493, EC 1.3.1.-). Catalysed by Delta24-sterol reductase: DHCR24.
- OPC8-CoA <=> trans-2-Enoyl-OPC8-CoA. OPC8-CoA + FAD <=> trans-2-Enoyl-OPC8-CoA + FADH2 (R07888, EC 1.3.3.6). Catalysed by acyl-CoA oxidase: ACOX1 (483322), ACOX3 (488790).
- 3-Oxo-OPC8-CoA <=> OPC6-CoA. OPC6-CoA + Acetyl-CoA <=> CoA + 3-Oxo-OPC8-CoA (R07891, EC 2.3.1.16). Catalysed by acetyl-CoA acyltransferase 1: ACAA1.
- OPC6-CoA <=> trans-2-Enoyl-OPC6-CoA. OPC6-CoA + FAD <=> trans-2-Enoyl-OPC6-CoA + FADH2 (R07892, EC 1.3.3.6). Catalysed by acyl-CoA oxidase: ACOX1, ACOX3.
- 3-Oxo-OPC6-CoA <=> OPC4-CoA. OPC4-CoA + Acetyl-CoA <=> CoA + 3-Oxo-OPC6-CoA (R07895, EC 2.3.1.16). Catalysed by acetyl-CoA acyltransferase 1: ACAA1.
- OPC4-CoA <=> trans-2-Enoyl-OPC4-CoA. OPC4-CoA + FAD <=> trans-2-Enoyl-OPC4-CoA + FADH2 (R07896, EC 1.3.3.6). Catalysed by acyl-CoA oxidase: ACOX1, ACOX3.
- 3-Oxo-OPC4-CoA <=> (+)-7-Isojasmonic acid CoA. (+)-7-Isojasmonic acid CoA + Acetyl-CoA <=> CoA + 3-Oxo-OPC4-CoA (R07899, EC 2.3.1.16). Catalysed by acetyl-CoA acyltransferase 1: ACAA1.
- 3-Methyl-2-oxobutanoic acid <=> L-Valine. L-Valine + 2-Oxoglutarate <=> 3-Methyl-2-oxobutanoic acid + L-Glutamate (R01214, EC 2.6.1.42). Catalysed by branched-chain amino acid aminotransferase: BCAT2 (484394), BCAT1 (486633).
- (S)-3-Methyl-2-oxopentanoic acid <=> L-Isoleucine. L-Isoleucine + 2-Oxoglutarate <=> (S)-3-Methyl-2-oxopentanoic acid + L-Glutamate (R02199, EC 2.6.1.42). Catalysed by branched-chain amino acid aminotransferase: BCAT2, BCAT1.
- L-Glutamate <=> L-Glutamyl-tRNA(Glu). tRNA(Glu) + L-Glutamate + ATP <=> L-Glutamyl-tRNA(Glu) + Diphosphate + AMP (R05578, EC 6.1.1.17). Catalysed by glutamyl-tRNA synthetase: EARS2 (479807); bifunctional glutamyl/prolyl-tRNA synthetase: EPRS1 (478962).
- Riboflavin <=> FMN. ATP + Riboflavin <=> ADP + FMN (R00549, EC 2.7.1.26). Catalysed by riboflavin kinase: RFK (484159).
- FMN <=> FAD. ATP + FMN <=> Diphosphate + FAD (R00161, EC 2.7.7.2). Catalysed by FAD synthetase: FLAD1 (490438).
- 4-Hydroxybenzoate + all-trans-Polyprenyl diphosphate <=> 4-Hydroxy-3-polyprenylbenzoate. all-trans-Polyprenyl diphosphate + 4-Hydroxybenzoate <=> 4-Hydroxy-3-polyprenylbenzoate + Diphosphate (R05000, EC 2.5.1.39). Catalysed by 4-hydroxybenzoate polyprenyltransferase: COQ2 (478457).
- 2-Methoxy-6-all-trans-polyprenyl-1,4-benzoquinol <=> 5-Methoxy-2-methyl-3-(all-trans-polyprenyl)benzene-1,4-diol. S-Adenosyl-L-methionine + 2-Methoxy-6-all-trans-polyprenyl-1,4-benzoquinol <=> S-Adenosyl-L-homocysteine + 5-Methoxy-2-methyl-3-(all-trans-polyprenyl)benzene-1,4-diol (R09737, EC 2.1.1.201). Catalysed by 2-methoxy-6-polyprenyl-1,4-benzoquinol methylase: COQ5 (611501).
- 5-Methoxy-2-methyl-3-(all-trans-polyprenyl)benzene-1,4-diol <=> 3-Demethylubiquinol. 5-Methoxy-2-methyl-3-(all-trans-polyprenyl)benzene-1,4-diol + Reduced acceptor + Oxygen <=> 3-Demethylubiquinol + Acceptor + H2O (R12067, EC 1.14.99.60). Catalysed by 3-demethoxyubiquinol 3-hydroxylase: COQ7 (479828).
- D-Fructose 6-phosphate <=> D-Mannose 6-phosphate. D-Mannose 6-phosphate <=> D-Fructose 6-phosphate (R00772, EC 5.3.1.8). Catalysed by mannose-6-phosphate isomerase: MPI (478369).
- D-Mannose 6-phosphate <=> D-Mannose 1-phosphate (R01818, EC 5.4.2.8). Catalysed by phosphomannomutase: PMM1 (474486), PMM2 (490013).
- D-Mannose 1-phosphate <=> GDP-mannose. GTP + D-Mannose 1-phosphate <=> Diphosphate + GDP-mannose (R00885, EC 2.7.7.13). Catalysed by mannose-1-phosphate guanylyltransferase: GMPPB (100856660), GMPPA (608751).
- L-Galactose <=> L-Galactono-1,4-lactone. L-Galactose + NAD+ <=> L-Galactono-1,4-lactone + NADH + H+ (R07675, EC 1.1.1.122). Catalysed by D-threo-aldose 1-dehydrogenase: HSD17B14 (476420).
- L-Methionine <=> S-Adenosyl-L-methionine. Orthophosphate + Diphosphate + S-Adenosyl-L-methionine <=> ATP + L-Methionine + H2O (R00177, EC 2.5.1.6). Catalysed by S-adenosylmethionine synthetase: MAT2A (475770), MAT2B (479301), MAT1A (608788).
- L-Tryptophan <=> Tryptamine. L-Tryptophan <=> Tryptamine + CO2 (R00685, EC 4.1.1.105, 4.1.1.28). Catalysed by aromatic-L-amino-acid/L-tryptophan decarboxylase: DDC (606852).
- Amylose <=> Starch (R02110, EC 2.4.1.18). Catalysed by 1,4-alpha-glucan branching enzyme: GBE1 (478380).
- L-Aspartate <=> beta-Alanine. L-Aspartate <=> beta-Alanine + CO2 (R00489, EC 4.1.1.11, 4.1.1.15). Catalysed by glutamate decarboxylase: GAD1 (478794), 483960, GAD2 (487107); sulfinoalanine decarboxylase / aspartate 1-decarboxylase: GADL1 (485629), CSAD (486510).
- dTDP-glucose <=> dTDP-4-oxo-6-deoxy-D-glucose. dTDP-glucose <=> dTDP-4-oxo-6-deoxy-D-glucose + H2O (R06513, EC 4.2.1.46). Catalysed by dTDP-glucose 4,6-dehydratase: TGDS (485521).
- Phenylpyruvate <=> L-Phenylalanine. L-Phenylalanine + 2-Oxoglutarate <=> Phenylpyruvate + L-Glutamate (R00694, EC 2.6.1.1, 2.6.1.5). Catalysed by tyrosine aminotransferase: TAT (479665); aspartate aminotransferase, cytoplasmic: GOT1L1 (475591), GOT1 (486834); aspartate aminotransferase, mitochondrial: GOT2 (478103).
- 24-Methylenecholesterol <=> 24-epi-Campesterol. 24-Methylenecholesterol + NADPH + H+ <=> 24-epi-Campesterol + NADP+ (R11096, EC 1.3.1.-). Catalysed by Delta24-sterol reductase: DHCR24.
- trans,trans-Farnesyl diphosphate <=> ditrans,polycis-Polyprenyl diphosphate. trans,trans-Farnesyl diphosphate + n Isopentenyl diphosphate <=> ditrans,polycis-Polyprenyl diphosphate + n Diphosphate (R05556, EC 2.5.1.87). Catalysed by ditrans,polycis-polyprenyl diphosphate synthase: DHDDS (612157); dehydrodolichyl diphosphate syntase complex subunit NUS1: NUS1 (484102).
- trans,trans-Farnesyl diphosphate <=> all-trans-Decaprenyl diphosphate. trans,trans-Farnesyl diphosphate + 7 Isopentenyl diphosphate <=> all-trans-Decaprenyl diphosphate + 7 Diphosphate (R09249, EC 2.5.1.91). Catalysed by decaprenyl-diphosphate synthase subunit 1: PDSS1 (607944); decaprenyl-diphosphate synthase subunit 2: PDSS2 (481950).
- trans,trans-Farnesyl diphosphate <=> S-Farnesyl protein. trans,trans-Farnesyl diphosphate + Protein-cysteine <=> S-Farnesyl protein + Diphosphate (R09844, EC 2.5.1.58). Catalysed by protein farnesyltransferase subunit beta: FNTB (490735); protein farnesyltransferase/geranylgeranyltransferase type-1 subunit alpha: FNTA (475566).
- S-Farnesyl protein <=> Protein C-terminal S-farnesyl-L-cysteine. S-Farnesyl protein + H2O <=> Protein C-terminal S-farnesyl-L-cysteine + Peptide (R09845, EC 3.4.24.84). Catalysed by STE24 endopeptidase: ZMPSTE24 (482460); intramembrane prenyl-peptidase: RCE1 (483705).
- Protein C-terminal S-farnesyl-L-cysteine <=> Protein C-terminal S-farnesyl-L-cysteine methyl ester. S-Adenosyl-L-methionine + Protein C-terminal S-farnesyl-L-cysteine <=> S-Adenosyl-L-homocysteine + Protein C-terminal S-farnesyl-L-cysteine methyl ester (R04496, EC 2.1.1.100). Catalysed by protein-S-isoprenylcysteine O-methyltransferase: ICMT (489628).
- Farnesylcysteine <=> 2-trans,6-trans-Farnesal. Farnesylcysteine + Oxygen + H2O <=> 2-trans,6-trans-Farnesal + L-Cysteine + Hydrogen peroxide (R09562, EC 1.8.3.5, 1.8.3.6). Catalysed by prenylcysteine oxidase / farnesylcysteine lyase: PCYOX1 (481418).
- Lanosterol <=> 4,4-Dimethyl-5alpha-cholesta-8,14,24-trien-3beta-ol. Lanosterol + 6 Reduced ferredoxin + 6 H+ + 3 Oxygen <=> 4,4-Dimethyl-5alpha-cholesta-8,14,24-trien-3beta-ol + Formate + 6 Oxidized ferredoxin + 4 H2O (R12323, EC 1.14.15.36). Catalysed by sterol 14alpha-demethylase: CYP51A1.
- Zymosterol <=> 5alpha-Cholest-8-en-3beta-ol. Zymosterol + NADPH + H+ <=> 5alpha-Cholest-8-en-3beta-ol + NADP+ (R07498, EC 1.3.1.72). Catalysed by Delta24-sterol reductase: DHCR24.
- Acyl-carrier protein + Malonyl-CoA <=> Malonyl-[acyl-carrier protein]. Malonyl-CoA + Acyl-carrier protein <=> CoA + Malonyl-[acyl-carrier protein] (R01626, EC 2.3.1.39). Catalysed by [acyl-carrier-protein] S-malonyltransferase: MCAT (609532).
- Acetyl-CoA + Oxaloacetate <=> Citrate. ATP + Citrate + CoA <=> ADP + Orthophosphate + Acetyl-CoA + Oxaloacetate (R00352, EC 2.3.3.8). Catalysed by ATP citrate (pro-S)-lyase: ACLY (607852).
- Acetyl-CoA <=> Malonyl-CoA. ATP + Acetyl-CoA + HCO3- <=> ADP + Orthophosphate + Malonyl-CoA (R00742, EC 6.4.1.2). Catalysed by acetyl-CoA carboxylase / biotin carboxylase 2: ACACB (100685468); acetyl-CoA carboxylase / biotin carboxylase 1: ACACA (491130).
- Acetaldehyde <=> Acetate. Acetaldehyde + NAD+ + H2O <=> Acetate + NADH + H+ (R00710, EC 1.2.1.3). Catalysed by aldehyde dehydrogenase (NAD+): ALDH3A2 (100688308), ALDH1B1 (481620), ALDH16A1 (610267), ALDH2 (610941); aldehyde dehydrogenase family 9 member A1: ALDH9A1 (478991); aldehyde dehydrogenase family 7 member A1: ALDH7A1 (481486).
- Acetate <=> Acetyl-CoA. ATP + Acetate + CoA <=> AMP + Diphosphate + Acetyl-CoA (R00235, EC 6.2.1.1). Catalysed by acetyl-CoA synthetase: ACSS1 (477002), ACSS2 (477205).
- Propanoyl-CoA + Acetyl-CoA <=> 2-Methylacetoacetyl-CoA. Propanoyl-CoA + Acetyl-CoA <=> CoA + 2-Methylacetoacetyl-CoA (R00927, EC 2.3.1.16). Catalysed by acetyl-CoA acyltransferase 2: ACAA2; acetyl-CoA acyltransferase: 481043, HADHB; acetyl-CoA acyltransferase 1: ACAA1.
- cis-beta-D-Glucosyl-2-hydroxycinnamate <=> cis-2-Hydroxycinnamate. cis-beta-D-Glucosyl-2-hydroxycinnamate + H2O <=> cis-2-Hydroxycinnamate + D-Glucose (R04998, EC 3.2.1.21). Catalysed by beta-glucosidase: GBA3 (488857).
- Acetaldehyde <=> Acetate. Acetaldehyde + NADP+ + H2O <=> Acetate + NADPH + H+ (R00711, EC 1.2.1.5). Catalysed by aldehyde dehydrogenase (NAD(P)+): ALDH3B1 (476003), ALDH3A1 (489526), 611806.
- Very-long-chain acyl-CoA + Malonyl-CoA <=> Very-long-chain 3-oxoacyl-CoA. Very-long-chain acyl-CoA + Malonyl-CoA <=> Very-long-chain 3-oxoacyl-CoA + CO2 + CoA (R10825, EC 2.3.1.199). Catalysed by elongation of very long chain fatty acids protein 6: ELOVL6 (487900); elongation of very long chain fatty acids protein 2: ELOVL2 (488219); elongation of very long chain fatty acids protein 5: ELOVL5 (610377); elongation of very long chain fatty acids protein 1: ELOVL1 (100855761); elongation of very long chain fatty acids protein 3: ELOVL3 (486855); elongation of very long chain fatty acids protein 4: ELOVL4 (481894); elongation of very long chain fatty acids protein 7: ELOVL7 (608997).
- Malonyl-CoA <=> Dodecanoyl-[acyl-carrier protein]. Malonyl-CoA + Acetyl-CoA <=> Dodecanoyl-[acyl-carrier protein] (R11671). Catalysed by [acyl-carrier-protein] S-malonyltransferase: MCAT.
- 4-Hydroxybenzoate + all-trans-Nonaprenyl diphosphate <=> 3-Nonaprenyl-4-hydroxybenzoate. all-trans-Nonaprenyl diphosphate + 4-Hydroxybenzoate <=> Diphosphate + 3-Nonaprenyl-4-hydroxybenzoate (R07273, EC 2.5.1.39). Catalysed by 4-hydroxybenzoate polyprenyltransferase: COQ2.
- (9Z,12Z,15Z)-Octadecatrienoic acid <=> Stearidonic acid. (9Z,12Z,15Z)-Octadecatrienoic acid + Reduced acceptor + Oxygen <=> Stearidonic acid + Acceptor + 2 H2O (R07861, EC 1.14.19.-). Catalysed by acyl-CoA 6-desaturase (Delta-6 desaturase): FADS2 (483792).
- L-Aspartate <=> Oxaloacetate. L-Aspartate + 2-Oxoglutarate <=> Oxaloacetate + L-Glutamate (R00355, EC 2.6.1.1). Catalysed by aspartate aminotransferase, cytoplasmic: GOT1L1, GOT1; aspartate aminotransferase, mitochondrial: GOT2.
- Pyruvate <=> Phosphoenolpyruvate. ATP + Pyruvate <=> ADP + Phosphoenolpyruvate (R00200, EC 2.7.1.40). Catalysed by pyruvate kinase: PKM (403874); pyruvate kinase isozymes R/L: PKLR (490425).
